Transport, periplasmatic in Klebsiella pneumoniae subsp pneumoniae LZ (part 1 of 2)
Subsystem of AGORA2 Klebsiella pneumoniae subsp pneumoniae LZ, a genome-scale metabolic model of Klebsiella pneumoniae subsp pneumoniae LZ, version 2.01. It holds 466 reactions.
Reactions are grouped by the subsystem they have in other AGORA2 strains.

1. (S)-propane-1,2-diol diffusion extracellular to periplasm (12PPD_Stex)
   (S)-propane-1,2-diol [extracellular] <-> (S)-propane-1,2-diol [periplasm]

2. S-Propane-1,2-diol facilitated transport, periplasmatic (12PPDtpp)
   (S)-propane-1,2-diol [periplasm] <-> (S)-propane-1,2-diol [cytoplasm]

3. Propane-1,3-diol diffusion extracellular to periplasm (13PPDtex)
   Propane-1,3-diol [extracellular] <-> Propane-1,3-diol [periplasm]

4. 1,3-propanediol transporter via diffusion, periplasmatic (13PPDtpp)
   Propane-1,3-diol [periplasm] <-> Propane-1,3-diol [cytoplasm]

5. 1,5-Diaminopentane diffusion extracellular to periplasm (15DAPtex)
   1,5-Diaminopentane [extracellular] <-> 1,5-Diaminopentane [periplasm]

6. Lysine/Cadaverine antiporter, periplasmatic (CADVtpp)
   1,5-Diaminopentane [cytoplasm] + H+ [periplasm] + L-lysine [periplasm] <-> 1,5-Diaminopentane [periplasm] + H+ [cytoplasm] + L-lysine [cytoplasm]

7. L-lysine reversible transport via proton symport, periplasmatic (LYSt2rpp)
   H+ [periplasm] + L-lysine [periplasm] <-> H+ [cytoplasm] + L-lysine [cytoplasm]

8. L-lysine transport out via proton antiport (cytoplasm to extracellular), periplasmatic (LYSt3pp)
   H+ [periplasm] + L-lysine [cytoplasm] -> H+ [cytoplasm] + L-lysine [periplasm]

9. L-lysine diffusion extracellular to periplasm (LYS_Ltex)
   L-lysine [extracellular] <-> L-lysine [periplasm]

10. L-lysine transport via ABC system, periplasmatic (LYSabcpp), EC 3.6.3.21
   ATP [cytoplasm] + H2O [cytoplasm] + L-lysine [periplasm] -> ADP [cytoplasm] + H+ [cytoplasm] + L-lysine [cytoplasm] + phosphate [cytoplasm]

11. 1,5-Diaminopentane (cadaverine) export, periplasmatic (15DAPtpp)
   1,5-Diaminopentane [cytoplasm] -> 1,5-Diaminopentane [periplasm]

12. meso-2,6-Diaminoheptanedioate diffusion extracellular to periplasm (26DAP_Mtex)
   meso-2,6-Diaminoheptanedioate [extracellular] <-> meso-2,6-Diaminoheptanedioate [periplasm]

13. meso-2,6-Diaminoheptanedioate transport via proton symport, reversible, periplasmatic (26DAPt2rpp)
   meso-2,6-Diaminoheptanedioate [periplasm] + H+ [periplasm] <-> meso-2,6-Diaminoheptanedioate [cytoplasm] + H+ [cytoplasm]

14. 2-Dehydro-3-deoxy-D-gluconate diffusion extracellular to periplasm (2DDGLCNtex)
   2-Dehydro-3-deoxy-D-gluconate [extracellular] <-> 2-Dehydro-3-deoxy-D-gluconate [periplasm]

15. 2-dehydro-3-deoxy-D-gluconate transport via proton symport, reversible, periplasmatic (DDGLCNt2rpp)
   2-Dehydro-3-deoxy-D-gluconate [periplasm] + H+ [periplasm] <-> 2-Dehydro-3-deoxy-D-gluconate [cytoplasm] + H+ [cytoplasm]

16. 2-Hydroxyphenylacetate diffusion extracellular to periplasm (2HYOXPLACtex)
   2-Hydroxyphenylacetate [extracellular] <-> 2-Hydroxyphenylacetate [periplasm]

17. 2-Hydroxyphenylacetate transport in via proton symport reversible, periplasmatic (2HYOXPLACt2rpp)
   2-Hydroxyphenylacetate [periplasm] + H+ [periplasm] <-> 2-Hydroxyphenylacetate [cytoplasm] + H+ [cytoplasm]

18. (3,4-dihydroxyphenyl)acetate diffusion extracellular to periplasm (34DHPHAtex)
   (3,4-dihydroxyphenyl)acetate [extracellular] <-> (3,4-dihydroxyphenyl)acetate [periplasm]

19. (3,4-dihydroxyphenyl)acetate transport in via proton symport reversible, periplasmatic (34DHPHAt2rpp)
   (3,4-dihydroxyphenyl)acetate [periplasm] + H+ [periplasm] <-> (3,4-dihydroxyphenyl)acetate [cytoplasm] + H+ [cytoplasm]

20. 3-Hydroxyphenylacetate diffusion extracellular to periplasm (3HPHACtex)
   3-Hydroxyphenylacetate [extracellular] <-> 3-Hydroxyphenylacetate [periplasm]

21. 3-Hydroxyphenylacetate transport in via proton symport reversible, periplasmatic (33HPHACt2rpp)
   3-Hydroxyphenylacetate [periplasm] + H+ [periplasm] <-> 3-Hydroxyphenylacetate [cytoplasm] + H+ [cytoplasm]

22. 4-Aminobutanoate diffusion extracellular to periplasm (4ABUTtex)
   4-Aminobutanoate [extracellular] <-> 4-Aminobutanoate [periplasm]

23. Transport of 4-Aminobutyrate  via Proton Symport, Reversible, periplasmatic (ABUTt2rpp)
   4-Aminobutanoate [periplasm] + H+ [periplasm] <-> 4-Aminobutanoate [cytoplasm] + H+ [cytoplasm]

24. (4-hydroxyphenyl)acetaldehyde diffusion extracellular to periplasm (4HOXPACDtex)
   (4-hydroxyphenyl)acetaldehyde [extracellular] <-> (4-hydroxyphenyl)acetaldehyde [periplasm]

25. (4-hydroxyphenyl)acetaldehyde transport in via proton symport reversible, periplasmatic (4HOXPACDt2rpp)
   (4-hydroxyphenyl)acetaldehyde [periplasm] + H+ [periplasm] <-> (4-hydroxyphenyl)acetaldehyde [cytoplasm] + H+ [cytoplasm]

26. 5-Fluorouracil diffusion extracellular to periplasm (5FURAtex)
   5-Fluorouracil [extracellular] <-> 5-Fluorouracil [periplasm]

27. 5-Fluorouracil transport via Faciliated Diffusion, periplasmatic (5FURAtpp)
   5-Fluorouracil [periplasm] <-> 5-Fluorouracil [cytoplasm]

28. 7-Aminoclonazepam diffusion extracellular to periplasm (7A_CZPtex)
   7-Aminoclonazepam [extracellular] <-> 7-Aminoclonazepam [periplasm]

29. L-arabinitol diffusion extracellular to periplasm (ABTtex)
   L-arabinitol [extracellular] <-> L-arabinitol [periplasm]

30. L-Arabitol Transport in via Proton Symporter, periplasmatic (ABT_Lt2pp)
   L-arabinitol [periplasm] + H+ [periplasm] <-> L-arabinitol [cytoplasm] + H+ [cytoplasm]

31. acetaldehyde diffusion extracellular to periplasm (ACALDtex)
   Acetaldehyde [extracellular] <-> Acetaldehyde [periplasm]

32. Acetaldehyde Reversible Transport, periplasmatic (ACALDtpp)
   Acetaldehyde [periplasm] <-> Acetaldehyde [cytoplasm]

33. N-acetyl-D-glucosamine diffusion extracellular to periplasm (ACGAMtex)
   N-acetyl-D-glucosamine [extracellular] <-> N-acetyl-D-glucosamine [periplasm]

34. N-Acetyl-D-glucosamine transport via PEP:Pyr PTS, periplasmatic (ACGAptspp)
   N-acetyl-D-glucosamine [periplasm] + Phosphoenolpyruvate [cytoplasm] -> N-acetyl-D-glucosamine 6-phosphate(2-) [cytoplasm] + Pyruvate [cytoplasm]

35. (R)-Acetoin diffusion extracellular to periplasm (ACTN_Rtex)
   (R)-Acetoin [extracellular] <-> (R)-Acetoin [periplasm]

36. R acetoin diffusion, periplasmatic (ACTNdiffpp)
   (R)-Acetoin [periplasm] <-> (R)-Acetoin [cytoplasm]

37. acetate diffusion extracellular to periplasm (ACtex)
   Acetate [extracellular] <-> Acetate [periplasm]

38. acetate transporter, periplasmatic (ACtrpp)
   Acetate [periplasm] <-> Acetate [cytoplasm]

39. Adenosine diffusion extracellular to periplasm (ADNtex)
   Adenosine [extracellular] <-> Adenosine [periplasm]

40. Adenosine Transport Cnt3, periplasmatic (ADNCNT3tcpp)
   Adenosine [periplasm] + H+ [periplasm] <-> Adenosine [cytoplasm] + H+ [cytoplasm]

41. Adenosylcobalamin diffusion extracellular to periplasm (ADOCBLtex)
   Adenosylcobalamin [extracellular] <-> Adenosylcobalamin [periplasm]

42. Adenosylcobalamin transport via ABC system, periplasmatic (ADOCBLabcpp)
   Adenosylcobalamin [periplasm] + ATP [cytoplasm] + H2O [cytoplasm] -> Adenosylcobalamin [cytoplasm] + ADP [cytoplasm] + H+ [cytoplasm] + phosphate [cytoplasm]

43. Release of B12 by SIMPle Diffusion, periplasmatic (CBLTDepp)
   Adenosylcobalamin [cytoplasm] -> Adenosylcobalamin [periplasm]

44. 2-Oxoglutarate diffusion extracellular to periplasm (AKGtex)
   2-Oxoglutarate [extracellular] <-> 2-Oxoglutarate [periplasm]

45. 2-oxoglutarate reversible transport via symport, periplasmatic (AKGt2rpp)
   2-Oxoglutarate [periplasm] + H+ [periplasm] <-> 2-Oxoglutarate [cytoplasm] + H+ [cytoplasm]

46. L-alanyl-L-aspartate diffusion extracellular to periplasm (ALAASPtex)
   L-alanyl-L-aspartate [extracellular] <-> L-alanyl-L-aspartate [periplasm]

47. L-alanyl-L-aspartate transport via ABC system, periplasmatic (ALAASPabcpp)
   L-alanyl-L-aspartate [periplasm] + ATP [cytoplasm] + H2O [cytoplasm] -> ADP [cytoplasm] + L-alanyl-L-aspartate [cytoplasm] + H+ [cytoplasm] + phosphate [cytoplasm]

48. L-alanyl-L-glutamine diffusion extracellular to periplasm (ALAGLNtex)
   L-alanyl-L-glutamine [extracellular] <-> L-alanyl-L-glutamine [periplasm]

49. L-alanyl-L-glutamine transport via ABC system, periplasmatic (ALAGLNabcpp)
   L-alanyl-L-glutamine [periplasm] + ATP [cytoplasm] + H2O [cytoplasm] -> ADP [cytoplasm] + L-alanyl-L-glutamine [cytoplasm] + H+ [cytoplasm] + phosphate [cytoplasm]

50. L-alanyl-L-glutamate diffusion extracellular to periplasm (ALAGLUtex)
   L-alanyl-L-glutamate [extracellular] <-> L-alanyl-L-glutamate [periplasm]

51. L-alanyl-L-glutamate transport via ABC system, periplasmatic (ALAGLUabcpp)
   L-alanyl-L-glutamate [periplasm] + ATP [cytoplasm] + H2O [cytoplasm] -> ADP [cytoplasm] + L-alanyl-L-glutamate [cytoplasm] + H+ [cytoplasm] + phosphate [cytoplasm]

52. L-alanylglycine diffusion extracellular to periplasm (ALAGLYtex)
   L-alanylglycine [extracellular] <-> L-alanylglycine [periplasm]

53. L-alanylglycine transport via ABC system, periplasmatic (ALAGLYabcpp)
   L-alanylglycine [periplasm] + ATP [cytoplasm] + H2O [cytoplasm] -> ADP [cytoplasm] + L-alanylglycine [cytoplasm] + H+ [cytoplasm] + phosphate [cytoplasm]

54. L-alanyl-L-histidine diffusion extracellular to periplasm (ALAHIStex)
   L-alanyl-L-histidine [extracellular] <-> L-alanyl-L-histidine [periplasm]

55. L-alanyl-L-histidine transport via ABC system, periplasmatic (ALAHISabcpp)
   L-alanyl-L-histidine [periplasm] + ATP [cytoplasm] + H2O [cytoplasm] -> ADP [cytoplasm] + L-alanyl-L-histidine [cytoplasm] + H+ [cytoplasm] + phosphate [cytoplasm]

56. L-alanyl-L-leucine diffusion extracellular to periplasm (ALALEUtex)
   L-alanyl-L-leucine [extracellular] <-> L-alanyl-L-leucine [periplasm]

57. L-alanyl-L-leucine transport via ABC system, periplasmatic (ALALEUabcpp)
   L-alanyl-L-leucine [periplasm] + ATP [cytoplasm] + H2O [cytoplasm] -> ADP [cytoplasm] + L-alanyl-L-leucine [cytoplasm] + H+ [cytoplasm] + phosphate [cytoplasm]

58. L-alanyl-L-threonine diffusion extracellular to periplasm (ALATHRtex)
   L-alanyl-L-threonine [extracellular] <-> L-alanyl-L-threonine [periplasm]

59. L-alanyl-L-threonine transport via ABC system, periplasmatic (ALATHRabcpp)
   L-alanyl-L-threonine [periplasm] + ATP [cytoplasm] + H2O [cytoplasm] -> ADP [cytoplasm] + L-alanyl-L-threonine [cytoplasm] + H+ [cytoplasm] + phosphate [cytoplasm]

60. D-alanine diffusion extracellular to periplasm (ALA_Dtex)
   D-alanine [extracellular] <-> D-alanine [periplasm]

61. D-Alanine Transport via Proton Symport, periplasmatic (DALAt2rpp)
   D-alanine [periplasm] + H+ [periplasm] <-> D-alanine [cytoplasm] + H+ [cytoplasm]

62. L-alanine diffusion extracellular to periplasm (ALA_Ltex)
   L-alanine [extracellular] <-> L-alanine [periplasm]

63. L-Alanine Reversible Transport via Proton Symport, periplasmatic (ALAt2rpp)
   L-alanine [periplasm] + H+ [periplasm] <-> L-alanine [cytoplasm] + H+ [cytoplasm]

64. Allantoin diffusion extracellular to periplasm (ALLTNtex)
   Allantoin [extracellular] <-> Allantoin [periplasm]

65. Allatoin transport in via proton symport, periplasmatic (ALLTNt2rpp)
   Allantoin [periplasm] + H+ [periplasm] <-> Allantoin [cytoplasm] + H+ [cytoplasm]

66. 7-Amino Nitrozepam diffusion extracellular to periplasm (ANZPtex)
   7-Amino Nitrozepam [extracellular] <-> 7-Amino Nitrozepam [periplasm]

67. Arabinotriose diffusion extracellular to periplasm (ARABTTRtex)
   Arabinotriose [extracellular] <-> Arabinotriose [periplasm]

68. L-arabinose diffusion extracellular to periplasm (ARAB_Ltex)
   L-arabinose [extracellular] <-> L-arabinose [periplasm]

69. L-arabinose transport via ABC system, periplasmatic (ARBabcpp), EC 3.6.3.17
   L-arabinose [periplasm] + ATP [cytoplasm] + H2O [cytoplasm] -> ADP [cytoplasm] + L-arabinose [cytoplasm] + H+ [cytoplasm] + phosphate [cytoplasm]

70. Arbutin diffusion extracellular to periplasm (ARBTtex)
   Arbutin [extracellular] <-> Arbutin [periplasm]

71. arbutin transport via PEP:Pyr PTS, periplasmatic (ARBTptspp)
   Arbutin [periplasm] + Phosphoenolpyruvate [cytoplasm] -> Arbutin 6-phosphate [cytoplasm] + Pyruvate [cytoplasm]

72. L-arginine diffusion extracellular to periplasm (ARG_Ltex)
   L-arginine [extracellular] <-> L-arginine [periplasm]

73. L-arginine transport via ABC system, periplasmatic (ARGabcpp), EC 3.6.3.21
   L-arginine [periplasm] + ATP [cytoplasm] + H2O [cytoplasm] -> ADP [cytoplasm] + L-arginine [cytoplasm] + H+ [cytoplasm] + phosphate [cytoplasm]

74. Y+Lat2 Utilized Transport, periplasmatic (r1667pp)
   L-arginine [periplasm] + Ornithine [cytoplasm] <-> L-arginine [cytoplasm] + Ornithine [periplasm]

75. ornithine transport via ABC system, periplasmatic (ORNabcpp), EC 3.6.3.21
   ATP [cytoplasm] + H2O [cytoplasm] + Ornithine [periplasm] -> ADP [cytoplasm] + H+ [cytoplasm] + Ornithine [cytoplasm] + phosphate [cytoplasm]

76. Ornithine diffusion extracellular to periplasm (ORNtex)
   Ornithine [extracellular] <-> Ornithine [periplasm]

77. arsenite diffusion extracellular to periplasm (ASO3tex)
   arsenite [extracellular] <-> arsenite [periplasm]

78. arsenite transport via diffusion, periplasmatic (ASO3tpp)
   arsenite [periplasm] <-> arsenite [cytoplasm]

79. arsenate diffusion extracellular to periplasm (ASO4tex)
   arsenate [extracellular] <-> arsenate [periplasm]

80. Arsenate transport via permease, periplasmatic (ASO4tpp)
   arsenate [periplasm] <-> arsenate [cytoplasm]

81. L-aspartate diffusion extracellular to periplasm (ASP_Ltex)
   L-aspartate [extracellular] <-> L-aspartate [periplasm]

82. L-aspartate transport via ABC system, periplasmatic (ASPabcpp), EC 3.6.3.21
   L-aspartate [periplasm] + ATP [cytoplasm] + H2O [cytoplasm] -> ADP [cytoplasm] + L-aspartate [cytoplasm] + H+ [cytoplasm] + phosphate [cytoplasm]

83. Aspartate transport via proton symport (2 H) irreversible, periplasmatic (ASPt2_2ipp)
   L-aspartate [periplasm] + 2 H+ [periplasm] -> L-aspartate [cytoplasm] + 2 H+ [cytoplasm]

84. L-asparate transport via proton symport (3 H), periplasmatic (ASPt2_3pp)
   L-aspartate [periplasm] + 3 H+ [periplasm] -> L-aspartate [cytoplasm] + 3 H+ [cytoplasm]

85. R 2 3 Butanediol diffusion extracellular to periplasm (BTD_RRtex)
   R R 2 3 Butanediol [extracellular] <-> R R 2 3 Butanediol [periplasm]

86. R R butanediol transport inout via diffusion reversible, periplasmatic (BTDt1_RRpp)
   R R 2 3 Butanediol [cytoplasm] <-> R R 2 3 Butanediol [periplasm]

87. butanesulfonate diffusion extracellular to periplasm (BUTSO3tex)
   butanesulfonate [extracellular] <-> butanesulfonate [periplasm]

88. butanesulfonate transport via ABC system, periplasmatic (BUTSO3abcpp)
   ATP [cytoplasm] + butanesulfonate [periplasm] + H2O [cytoplasm] -> ADP [cytoplasm] + butanesulfonate [cytoplasm] + H+ [cytoplasm] + phosphate [cytoplasm]

89. Benzamide transport via proton symport, periplasm (BZAMt2rpp)
   Benzamide [periplasm] + H+ [periplasm] <-> Benzamide [cytoplasm] + H+ [cytoplasm]

90. beta-glucuronidase reaction product export Benzoate, periplasmatic (BZtepp)
   benzoate [cytoplasm] -> benzoate [periplasm]

91. benzoate diffusion extracellular to periplasm (BZtex)
   benzoate [extracellular] <-> benzoate [periplasm]

92. chenodeoxycholate diffusion extracellular to periplasm (C02528tex)
   chenodeoxycholate [extracellular] <-> chenodeoxycholate [periplasm]

93. calcium(2+) diffusion extracellular to periplasm (CA2tex), EC 3.6.3.8
   calcium(2+) [extracellular] <-> calcium(2+) [periplasm]

94. Calcium transport via proton antiport, irreversible, periplasmatic (CAt4ipp)
   calcium(2+) [periplasm] + H+ [cytoplasm] -> calcium(2+) [cytoplasm] + H+ [periplasm]

95. Cob(I)alamin diffusion extracellular to periplasm (CBL1tex)
   Cob(I)alamin [extracellular] <-> Cob(I)alamin [periplasm]

96. Cob(1)alamin transport via ABC system, periplasmatic (CBL1abcpp), EC 3.6.3.33
   ATP [cytoplasm] + Cob(I)alamin [periplasm] + H2O [cytoplasm] -> ADP [cytoplasm] + Cob(I)alamin [cytoplasm] + H+ [cytoplasm] + phosphate [cytoplasm]

97. Cobalamin secretion, periplasmatic (CBl1tepp)
   Cob(I)alamin [cytoplasm] -> Cob(I)alamin [periplasm]

98. Cob(II)alamin diffusion extracellular to periplasm (CBL2tex)
   Cob(II)alamin [extracellular] <-> Cob(II)alamin [periplasm]

99. Cob(II)alamin transport via ABC system, periplasmatic (CBL2abcpp)
   ATP [cytoplasm] + Cob(II)alamin [periplasm] + H2O [cytoplasm] -> ADP [cytoplasm] + Cob(II)alamin [cytoplasm] + H+ [cytoplasm] + phosphate [cytoplasm]

100. cadmium transport out via ABC system, periplasmatic (CD2abc1pp)
   ATP [cytoplasm] + Cadmium [cytoplasm] + H2O [cytoplasm] -> ADP [cytoplasm] + Cadmium [periplasm] + H+ [cytoplasm] + phosphate [cytoplasm]

101. Cadmium diffusion extracellular to periplasm (CD2tex)
   Cadmium [extracellular] <-> Cadmium [periplasm]

102. cellobiose diffusion extracellular to periplasm (CELLBtex)
   cellobiose [extracellular] <-> cellobiose [periplasm]

103. cellobiose transport via PEPPyr PTS, periplasmatic (CELBptspp)
   cellobiose [periplasm] + Phosphoenolpyruvate [cytoplasm] -> 6-Phospho-beta-D-glucosyl-(1,4)-D-glucose [cytoplasm] + Pyruvate [cytoplasm]

104. L-cysteinylglycine diffusion extracellular to periplasm (CGLYtex)
   L-cysteinylglycine [extracellular] <-> L-cysteinylglycine [periplasm]

105. L-cysteinylglycine transport via ABC system, periplasmatic (CGLYabcpp)
   ATP [cytoplasm] + L-cysteinylglycine [periplasm] + H2O [cytoplasm] -> ADP [cytoplasm] + L-cysteinylglycine [cytoplasm] + H+ [cytoplasm] + phosphate [cytoplasm]

106. Chloramphenicol diffusion extracellular to periplasm (CHLPHNCLtex)
   Chloramphenicol [extracellular] <-> Chloramphenicol [periplasm]

107. Cholate diffusion extracellular to periplasm (CHOLATEtex)
   Cholate [extracellular] <-> Cholate [periplasm]

108. Choline diffusion extracellular to periplasm (CHOLtex)
   Choline [extracellular] <-> Choline [periplasm]

109. choline transport via proton symport, reversible, periplasmatic (CHLt2rpp)
   Choline [periplasm] + H+ [periplasm] <-> Choline [cytoplasm] + H+ [cytoplasm]

110. Citrate diffusion extracellular to periplasm (CITtex)
   Citrate [extracellular] <-> Citrate [periplasm]

111. citrate transport in via proton symport, periplasmatic (CITt2pp)
   Citrate [periplasm] + H+ [periplasm] -> Citrate [cytoplasm] + H+ [cytoplasm]

112. iron (III) dicitrate transport via ABC system, periplasmatic (FEDCabcpp)
   ATP [cytoplasm] + 2 Citrate [periplasm] + Fe3+ [periplasm] + H2O [cytoplasm] -> ADP [cytoplasm] + 2 Citrate [cytoplasm] + Fe3+ [cytoplasm] + H+ [cytoplasm] + phosphate [cytoplasm]

113. Chloride diffusion extracellular to periplasm (CLtex)
   Chloride [extracellular] <-> Chloride [periplasm]

114. Major Facilitator(MFS) TCDB:2.A.1.14.6, periplasmatic (r2137pp)
   Chloride [periplasm] <-> Chloride [cytoplasm]

115. carbon dioxide diffusion extracellular to periplasm (CO2tex)
   CO2 [extracellular] <-> CO2 [periplasm]

116. CO2 Transporter via Diffusion, periplasmatic (CO2tpp)
   CO2 [periplasm] <-> CO2 [cytoplasm]

117. Co2+ diffusion extracellular to periplasm (COBALT2tex)
   Co2+ [extracellular] <-> Co2+ [periplasm]

118. cobalt transport in/out via permease (no H+), periplasmatic (COBALTt5pp)
   Co2+ [cytoplasm] <-> Co2+ [periplasm]

119. cytosine diffusion extracellular to periplasm (CSNtex)
   cytosine [extracellular] <-> cytosine [periplasm]

120. cytosine transport in via proton symport, periplasmatic (CSNt2pp)
   cytosine [periplasm] + H+ [periplasm] -> cytosine [cytoplasm] + H+ [cytoplasm]

121. Cu2+ diffusion extracellular to periplasm (CU2tex)
   Cu2+ [extracellular] <-> Cu2+ [periplasm]

122. Copper transport via ABC system, periplasmatic (Cuabcpp)
   ATP [cytoplasm] + Cu2+ [periplasm] + H2O [cytoplasm] -> ADP [cytoplasm] + Cu2+ [cytoplasm] + H+ [cytoplasm] + phosphate [cytoplasm]

123. Copper export via ATPase, periplasmatic (Cut1pp)
   ATP [cytoplasm] + Cu2+ [cytoplasm] + H2O [cytoplasm] -> ADP [cytoplasm] + Cu2+ [periplasm] + H+ [cytoplasm] + phosphate [cytoplasm]

124. Cytidine diffusion extracellular to periplasm (CYTDtex)
   Cytidine [extracellular] <-> Cytidine [periplasm]

125. Cytidine Transport in via Proton Symport, Reversible, periplasmatic (CYTDt2rpp)
   Cytidine [periplasm] + H+ [periplasm] <-> Cytidine [cytoplasm] + H+ [cytoplasm]

126. Clonazepam diffusion extracellular to periplasm (CZPtex)
   Clonazepam [extracellular] <-> Clonazepam [periplasm]

127. diacetyl transport out via proton antiport, periplasmatic (DACTt3pp)
   Diacetyl [cytoplasm] + H+ [periplasm] -> Diacetyl [periplasm] + H+ [cytoplasm]

128. Diacetyl diffusion extracellular to periplasm (DIACTtex)
   Diacetyl [extracellular] <-> Diacetyl [periplasm]

129. 2-deoxyadenosine diffusion extracellular to periplasm (DAD_2tex)
   2-deoxyadenosine [extracellular] <-> 2-deoxyadenosine [periplasm]

130. deoxyadenosine transport in via proton symport reversible, periplasmatic (DADNt2rpp)
   2-deoxyadenosine [periplasm] + H+ [periplasm] <-> 2-deoxyadenosine [cytoplasm] + H+ [cytoplasm]

131. deoxycholic acid diffusion extracellular to periplasm (DCHACtex)
   deoxycholic acid [extracellular] <-> deoxycholic acid [periplasm]

132. Deoxycytidine diffusion extracellular to periplasm (DCYTtex)
   Deoxycytidine [extracellular] <-> Deoxycytidine [periplasm]

133. deoxycytidine transport in via proton symport reversible, periplasmatic (DCYTt2rpp)
   Deoxycytidine [periplasm] + H+ [periplasm] <-> Deoxycytidine [cytoplasm] + H+ [cytoplasm]

134. Gemcitabine diffusion extracellular to periplasm (DFDCYTDtex)
   Gemcitabine [extracellular] <-> Gemcitabine [periplasm]

135. Cytidine Deaminase (Gemcitabine), periplasmatic (DFDCYTDDepp)
   Gemcitabine + H2O + H+ -> 2,2-Difluorodeoxyuridine + Ammonium  (periplasm)

136. 2,2-Difluorodeoxyuridine diffusion extracellular to periplasm (DFDURItex)
   2,2-Difluorodeoxyuridine [extracellular] <-> 2,2-Difluorodeoxyuridine [periplasm]

137. glycochenodeoxycholate diffusion extracellular to periplasm (DGCHOLtex)
   glycochenodeoxycholate [extracellular] <-> glycochenodeoxycholate [periplasm]

138. Deoxyguanosine diffusion extracellular to periplasm (DGSNtex)
   Deoxyguanosine [extracellular] <-> Deoxyguanosine [periplasm]

139. deoxyguanosine transport in via proton symport, periplasmatic (DGSNt2pp)
   Deoxyguanosine [periplasm] + H+ [periplasm] -> Deoxyguanosine [cytoplasm] + H+ [cytoplasm]

140. 2,3-dihydroxicinnamic acid diffusion extracellular to periplasm (DHCINNMtex)
   2,3-dihydroxicinnamic acid [extracellular] <-> 2,3-dihydroxicinnamic acid [periplasm]

141. 2,3-dihydroxicinnamic acid transport in via proton symport reversible, periplasmatic (DHCINNMt2rpp)
   2,3-dihydroxicinnamic acid [periplasm] + H+ [periplasm] <-> 2,3-dihydroxicinnamic acid [cytoplasm] + H+ [cytoplasm]

142. 3-(2,3-Dihydroxyphenyl)propanoate diffusion extracellular to periplasm (DHPPPNtex)
   3-(2,3-Dihydroxyphenyl)propanoate [extracellular] <-> 3-(2,3-Dihydroxyphenyl)propanoate [periplasm]

143. 3-(2,3-Dihydroxyphenyl)propanoate transport in via proton symport reversible, periplasmatic (DHPPPNt2rpp)
   3-(2,3-Dihydroxyphenyl)propanoate [periplasm] + H+ [periplasm] <-> 3-(2,3-Dihydroxyphenyl)propanoate [cytoplasm] + H+ [cytoplasm]

144. Deoxyinosine diffusion extracellular to periplasm (DINtex)
   Deoxyinosine [extracellular] <-> Deoxyinosine [periplasm]

145. deoxyinosine transport in via proton symport, periplasmatic (DINSt2pp)
   Deoxyinosine [periplasm] + H+ [periplasm] -> Deoxyinosine [cytoplasm] + H+ [cytoplasm]

146. 2-deoxy-D-ribose diffusion extracellular to periplasm (DRIBtex)
   2-deoxy-D-ribose [extracellular] <-> 2-deoxy-D-ribose [periplasm]

147. Deoxyribose transport via ABC system, periplasmatic (DRIBabcpp)
   ATP [cytoplasm] + 2-deoxy-D-ribose [periplasm] + H2O [cytoplasm] -> ADP [cytoplasm] + 2-deoxy-D-ribose [cytoplasm] + H+ [cytoplasm] + phosphate [cytoplasm]

148. Deoxyuridine diffusion extracellular to periplasm (DURItex)
   Deoxyuridine [extracellular] <-> Deoxyuridine [periplasm]

149. deoxyuridine transport in via proton symport, periplasmatic (DURIt2pp)
   Deoxyuridine [periplasm] + H+ [periplasm] -> Deoxyuridine [cytoplasm] + H+ [cytoplasm]

150. etha[c] diffusion extracellular to periplasm (ETHAtex)
   Ethanolamine [extracellular] <-> Ethanolamine [periplasm]

151. Ethanolamine transport in via proton symport, periplasmatic (ETHAt2pp)
   Ethanolamine [periplasm] + H+ [periplasm] -> Ethanolamine [cytoplasm] + H+ [cytoplasm]

152. ethanesulfonate diffusion extracellular to periplasm (ETHSO3tex)
   ethanesulfonate [extracellular] <-> ethanesulfonate [periplasm]

153. ethanesulfonate transport via ABC system, periplasmatic (ETHSO3abcpp)
   ATP [cytoplasm] + ethanesulfonate [periplasm] + H2O [cytoplasm] -> ADP [cytoplasm] + ethanesulfonate [cytoplasm] + H+ [cytoplasm] + phosphate [cytoplasm]

154. ethanol diffusion extracellular to periplasm (ETOHtex)
   Ethanol [extracellular] <-> Ethanol [periplasm]

155. ethanol reversible transport via proton symport, periplasmatic (ETOHt2rpp)
   Ethanol [periplasm] + H+ [periplasm] <-> Ethanol [cytoplasm] + H+ [cytoplasm]

156. formaldehyde diffusion extracellular to periplasm (FALDtex)
   formaldehyde [extracellular] <-> formaldehyde [periplasm]

157. Free Diffusion, periplasmatic (r1421pp)
   formaldehyde [periplasm] <-> formaldehyde [cytoplasm]

158. 5-Fluorocytosine diffusion extracellular to periplasm (FCSNtex)
   5-Fluorocytosine [extracellular] <-> 5-Fluorocytosine [periplasm]

159. 5-fluorocytosine transport via Faciliated Diffusion, periplasmatic (FCSNtpp)
   5-Fluorocytosine [periplasm] <-> 5-Fluorocytosine [cytoplasm]

160. Fe2+ diffusion extracellular to periplasm (FE2tex)
   Fe2+ [extracellular] <-> Fe2+ [periplasm]

161. iron (II) transport via ABC system, periplasmatic (FE2abcpp)
   ATP [cytoplasm] + Fe2+ [periplasm] + H2O [cytoplasm] -> ADP [cytoplasm] + Fe2+ [cytoplasm] + H+ [cytoplasm] + phosphate [cytoplasm]

162. Fe3+ diffusion extracellular to periplasm (FE3tex)
   Fe3+ [extracellular] <-> Fe3+ [periplasm]

163. iron (III) transport via ABC system, periplasmatic (FE3abcpp), EC 3.6.3.30
   ATP [cytoplasm] + Fe3+ [periplasm] + H2O [cytoplasm] -> ADP [cytoplasm] + Fe3+ [cytoplasm] + H+ [cytoplasm] + phosphate [cytoplasm]

164. iron III transport, periplasmatic (FE3t4pp)
   Fe3+ [periplasm] -> Fe3+ [cytoplasm]

165. Ferrichrome diffusion extracellular to periplasm (FECRMtex)
   Ferrichrome [extracellular] <-> Ferrichrome [periplasm]

166. Ferrichrome transport via ABC module, periplasmatic (FECRMabcpp), EC 3.6.3.34
   ATP [cytoplasm] + Ferrichrome [periplasm] + H2O [cytoplasm] -> ADP [cytoplasm] + Ferrichrome [cytoplasm] + H+ [cytoplasm] + phosphate [cytoplasm]

167. Formate diffusion extracellular to periplasm (FORtex)
   Formate [extracellular] <-> Formate [periplasm]

168. formate transport in via proton symport, periplasmatic (FORt2rpp)
   Formate [periplasm] + H+ [periplasm] <-> Formate [cytoplasm] + H+ [cytoplasm]

169. D-Fructose diffusion extracellular to periplasm (FRUtex)
   D-Fructose [extracellular] <-> D-Fructose [periplasm]

170. D-fructose transport via PEP:Pyr PTS, periplasmatic (FRUptspp)
   D-Fructose [periplasm] + Phosphoenolpyruvate [cytoplasm] -> D-Fructose 1-phosphate [cytoplasm] + Pyruvate [cytoplasm]

171. Transport of D-Fructose via Uniport, periplasmatic (FRUt1rpp)
   D-Fructose [periplasm] <-> D-Fructose [cytoplasm]

172. L-Fucose 1-phosphate diffusion extracellular to periplasm (FUC1P_Ltex)
   L-Fucose 1-phosphate [extracellular] <-> L-Fucose 1-phosphate [periplasm]

173. Fucose 1-phosphate transport via phosphate antiport, periplasmatic (F1PPtpp)
   L-Fucose 1-phosphate [periplasm] + 2 phosphate [cytoplasm] <-> L-Fucose 1-phosphate [cytoplasm] + 2 phosphate [periplasm]

174. L-fucose diffusion extracellular to periplasm (FUC_Ltex)
   L-fucose [extracellular] <-> L-fucose [periplasm]

175. L-fucose transport via proton symport (2 per proton), periplasmatic (FUCt2_1pp)
   2 L-fucose [periplasm] + H+ [periplasm] <-> 2 L-fucose [cytoplasm] + H+ [cytoplasm]

176. Fumarate diffusion extracellular to periplasm (FUMtex)
   Fumarate [extracellular] <-> Fumarate [periplasm]

177. Fumarate transport via proton symport (2 H), periplasmatic (FUMt2_2pp)
   Fumarate [periplasm] + 2 H+ [periplasm] -> Fumarate [cytoplasm] + 2 H+ [cytoplasm]

178. Fumarate transport via diffusion, periplasmatic (FUMtpp)
   Fumarate [cytoplasm] <-> Fumarate [periplasm]

179. D-Glucose 6-phosphate diffusion extracellular to periplasm (G6Ptex)
   D-Glucose 6-phosphate [extracellular] <-> D-Glucose 6-phosphate [periplasm]

180. Glucose-6-phosphate transport via phosphate antiport, periplasmatic (G6Pt6_2pp)
   D-Glucose 6-phosphate [periplasm] + 2 phosphate [cytoplasm] -> D-Glucose 6-phosphate [cytoplasm] + 2 phosphate [periplasm]

181. D-Galactonate diffusion extracellular to periplasm (GALCTN_Dtex)
   D-Galactonate [extracellular] <-> D-Galactonate [periplasm]

182. D-galactonate transport via proton symport, reversible, periplasmatic (GALCTNt2rpp)
   D-Galactonate [periplasm] + H+ [periplasm] <-> D-Galactonate [cytoplasm] + H+ [cytoplasm]

183. D-Galactarate diffusion extracellular to periplasm (GALCT_Dtex)
   D-Galactarate [extracellular] <-> D-Galactarate [periplasm]

184. galactarate transport in via proton symport, periplasmatic (GALACtpp)
   D-Galactarate [periplasm] + H+ [periplasm] <-> D-Galactarate [cytoplasm] + H+ [cytoplasm]

185. galactitol diffusion extracellular to periplasm (GALTtex)
   galactitol [extracellular] <-> galactitol [periplasm]

186. Galactitol transport via PEP:Pyr PTS, periplasmatic (GALTptspp)
   galactitol [periplasm] + Phosphoenolpyruvate [cytoplasm] -> Galactitol 1-phosphate [cytoplasm] + Pyruvate [cytoplasm]

187. galacturonate transport in via proton symport, periplasmatic (GALURt2rpp)
   D-Galacturonate [cytoplasm] + H+ [cytoplasm] <-> D-Galacturonate [periplasm] + H+ [periplasm]

188. D-Galacturonate diffusion extracellular to periplasm (GALURtex)
   D-Galacturonate [extracellular] <-> D-Galacturonate [periplasm]

189. D-Galactose diffusion extracellular to periplasm (GALtex)
   D-Galactose [extracellular] <-> D-Galactose [periplasm]

190. D-galactose transport via ABC system, periplasmatic (GALabcpp), EC 3.6.3.17
   ATP [cytoplasm] + D-Galactose [periplasm] + H2O [cytoplasm] -> ADP [cytoplasm] + D-Galactose [cytoplasm] + H+ [cytoplasm] + phosphate [cytoplasm]

191. Galactose Transport (Uniport), periplasmatic (GALt1rpp)
   D-Galactose [periplasm] <-> D-Galactose [cytoplasm]

192. D-Galactose Transport via Proton Symport, periplasmatic (GALt2_2ipp)
   D-Galactose [periplasm] + 2 H+ [periplasm] -> D-Galactose [cytoplasm] + 2 H+ [cytoplasm]

193. D-Glucosamine diffusion extracellular to periplasm (GAMtex)
   D-Glucosamine [extracellular] <-> D-Glucosamine [periplasm]

194. D-glucosamine transport via PEP:Pyr PTS, periplasmatic (GAMptspp)
   D-Glucosamine [periplasm] + Phosphoenolpyruvate [cytoplasm] -> D-Glucosamine 6-phosphate [cytoplasm] + Pyruvate [cytoplasm]

195. Glycocholate diffusion extracellular to periplasm (GCHOLAtex)
   glycocholate [extracellular] <-> glycocholate [periplasm]

196. D-gluconate diffusion extracellular to periplasm (GLCNtex)
   D-gluconate [extracellular] <-> D-gluconate [periplasm]

197. D-gluconate transport via proton symport, reversible, periplasmatic (GLCNt2rpp)
   D-gluconate [periplasm] + H+ [periplasm] <-> D-gluconate [cytoplasm] + H+ [cytoplasm]

198. D-glucarate(2-) diffusion extracellular to periplasm (GLCRtex)
   D-glucarate(2-) [extracellular] <-> D-glucarate(2-) [periplasm]

199. glucarate transport in via proton symport, periplasmatic (GLCRt2pp)
   D-glucarate(2-) [periplasm] + H+ [periplasm] <-> D-glucarate(2-) [cytoplasm] + H+ [cytoplasm]

200. D-glucuronate diffusion extracellular to periplasm (GLCURtex)
   D-glucuronate [extracellular] <-> D-glucuronate [periplasm]

201. glucuronate transport in via proton symport, periplasmatic (GLCURt2rpp)
   D-glucuronate [periplasm] + H+ [periplasm] <-> D-glucuronate [cytoplasm] + H+ [cytoplasm]

202. D-glucose diffusion extracellular to periplasm (GLC_Dtex)
   D-glucose [extracellular] <-> D-glucose [periplasm]

203. D-glucose transport via ABC system, periplasmatic (GLCabcpp), EC 3.6.3.17
   ATP [cytoplasm] + D-glucose [periplasm] + H2O [cytoplasm] -> ADP [cytoplasm] + D-glucose [cytoplasm] + H+ [cytoplasm] + phosphate [cytoplasm]

204. D-glucose transport via PEP:Pyr PTS, periplasmatic (GLCptspp)
   D-glucose [periplasm] + Phosphoenolpyruvate [cytoplasm] -> D-Glucose 6-phosphate [cytoplasm] + Pyruvate [cytoplasm]

205. D-glucose transport in via proton symport, periplasmatic (GLCt2pp)
   D-glucose [periplasm] + H+ [periplasm] -> D-glucose [cytoplasm] + H+ [cytoplasm]

206. L-glutamine diffusion extracellular to periplasm (GLN_Ltex)
   L-glutamine [extracellular] <-> L-glutamine [periplasm]

207. L-glutamine transport via ABC system, periplasmatic (GLNabcpp), EC 3.6.3.21
   ATP [cytoplasm] + L-glutamine [periplasm] + H2O [cytoplasm] -> ADP [cytoplasm] + L-glutamine [cytoplasm] + H+ [cytoplasm] + phosphate [cytoplasm]

208. L-glutamate diffusion extracellular to periplasm (GLU_Ltex)
   L-glutamate [extracellular] <-> L-glutamate [periplasm]

209. L-glutamate transport via ABC system, periplasmatic (GLUabcpp), EC 3.6.3.21
   ATP [cytoplasm] + L-glutamate [periplasm] + H2O [cytoplasm] -> ADP [cytoplasm] + L-glutamate [cytoplasm] + H+ [cytoplasm] + phosphate [cytoplasm]

210. L-glutamate transport via proton symport, reversible, periplasmatic (GLUt2rpp)
   L-glutamate [periplasm] + H+ [periplasm] <-> L-glutamate [cytoplasm] + H+ [cytoplasm]

211. Major Facilitator (Mfs) Tcdb:2.A.18.6.3, periplasmatic (r1144pp)
   L-glutamate [periplasm] + Sodium [periplasm] -> L-glutamate [cytoplasm] + Sodium [cytoplasm]

212. Glycyl-L-asparagine diffusion extracellular to periplasm (GLYASNtex)
   Glycyl-L-asparagine [extracellular] <-> Glycyl-L-asparagine [periplasm]

213. Glycyl-L-asparagine transport via ABC system, periplasmatic (GLYASNabcpp)
   ATP [cytoplasm] + Glycyl-L-asparagine [periplasm] + H2O [cytoplasm] -> ADP [cytoplasm] + Glycyl-L-asparagine [cytoplasm] + H+ [cytoplasm] + phosphate [cytoplasm]

214. Glycyl-L-aspartate diffusion extracellular to periplasm (GLYASPtex)
   Glycyl-L-aspartate [extracellular] <-> Glycyl-L-aspartate [periplasm]

215. Glycyl-L-aspartate transport via ABC system, periplasmatic (GLYASPabcpp)
   ATP [cytoplasm] + Glycyl-L-aspartate [periplasm] + H2O [cytoplasm] -> ADP [cytoplasm] + Glycyl-L-aspartate [cytoplasm] + H+ [cytoplasm] + phosphate [cytoplasm]

216. glycine betaine diffusion extracellular to periplasm (GLYBtex)
   glycine betaine [extracellular] <-> glycine betaine [periplasm]

217. Glycine betaine transport via ABC system, periplasmatic (GLYBabcpp)
   ATP [cytoplasm] + glycine betaine [periplasm] + H2O [cytoplasm] -> ADP [cytoplasm] + glycine betaine [cytoplasm] + H+ [cytoplasm] + phosphate [cytoplasm]

218. Glycine betaine transport via proton symport, reversible, periplasmatic (GLYBt2rpp)
   glycine betaine [periplasm] + H+ [periplasm] <-> glycine betaine [cytoplasm] + H+ [cytoplasm]

219. Glycerol 3-phosphate diffusion extracellular to periplasm (GLYC3Ptex)
   Glycerol 3-phosphate [extracellular] <-> Glycerol 3-phosphate [periplasm]

220. sn-Glycerol 3-phosphate transport via ABC system, periplasmatic (GLYC3Pabcpp), EC 3.6.3.20
   ATP [cytoplasm] + Glycerol 3-phosphate [periplasm] + H2O [cytoplasm] -> ADP [cytoplasm] + Glycerol 3-phosphate [cytoplasm] + H+ [cytoplasm] + phosphate [cytoplasm]

221. glycerol-3-phosphate transport in via proton symport irreversible, periplasmatic (GLYC3Ptipp)
   Glycerol 3-phosphate [periplasm] + H+ [periplasm] -> Glycerol 3-phosphate [cytoplasm] + H+ [cytoplasm]

222. Gly-Cys diffusion extracellular to periplasm (GLYCYStex)
   Gly-Cys [extracellular] <-> Gly-Cys [periplasm]

223. Gly-Cys ABC transporter, periplasmatic (GLYCYSabcpp)
   ATP [cytoplasm] + Gly-Cys [periplasm] + H2O [cytoplasm] -> ADP [cytoplasm] + Gly-Cys [cytoplasm] + H+ [cytoplasm] + phosphate [cytoplasm]

224. Glycerol diffusion extracellular to periplasm (GLYCtex)
   Glycerol [extracellular] <-> Glycerol [periplasm]

225. Glycerol Transport via Channel, periplasmatic (GLYCtpp)
   Glycerol [cytoplasm] <-> Glycerol [periplasm]

226. Glycyl-L-glutamine diffusion extracellular to periplasm (GLYGLNtex)
   Glycyl-L-glutamine [extracellular] <-> Glycyl-L-glutamine [periplasm]

227. Glycyl-L-glutamine transport via ABC system, periplasmatic (GLYGLNabcpp)
   ATP [cytoplasm] + Glycyl-L-glutamine [periplasm] + H2O [cytoplasm] -> ADP [cytoplasm] + Glycyl-L-glutamine [cytoplasm] + H+ [cytoplasm] + phosphate [cytoplasm]

228. Glycyl-L-glutamate diffusion extracellular to periplasm (GLYGLUtex)
   Glycyl-L-glutamate [extracellular] <-> Glycyl-L-glutamate [periplasm]

229. Glycyl-L-glutamate transport via ABC system, periplasmatic (GLYGLUabcpp)
   ATP [cytoplasm] + Glycyl-L-glutamate [periplasm] + H2O [cytoplasm] -> ADP [cytoplasm] + Glycyl-L-glutamate [cytoplasm] + H+ [cytoplasm] + phosphate [cytoplasm]

230. Glycylleucine diffusion extracellular to periplasm (GLYLEUtex)
   Glycylleucine [extracellular] <-> Glycylleucine [periplasm]

231. Transport of Glycylleucine by the Apical Pept1 Amino Acid Transporters, periplasmatic (GLYLEUPEPT1tcpp)
   Glycylleucine [periplasm] + H+ [periplasm] -> Glycylleucine [cytoplasm] + H+ [cytoplasm]

232. Glycyl-L-methionine diffusion extracellular to periplasm (GLYMETtex)
   Glycyl-L-methionine [extracellular] <-> Glycyl-L-methionine [periplasm]